One subsystem of OCT_reduced_model_CF_WT_P2_Bio141 (LewisLabUCSD/iCHO3K), a genome-scale metabolic model of an organism or community that the file does not name: 722 reactions and 143 genes (part 1 of 5).

1. Transport of 12-Hydroperoxyeicosa-5, 8, 10, 14-Tetraenoate, by FATP
   atp c10h12n5o13p3 [cytosol] + h2o [cytosol] + 12(S)-HPETE [cytosol] -> H+ [cytosol] + phosphate [cytosol] + adp c10h12n5o10p2 [cytosol] + 12(S)-HPETE [extracellular space]
   Genes: Slc27a1 or Slc27a4

2. 2-Hydroxyphenylacetate Proton Symport, Cytosol
   H+ [cytosol] + 2-hydroxyphenylacetate [cytosol] <-> H+ [extracellular space] + 2-hydroxyphenylacetate [extracellular space]
   Genes: Slc16a7 or Slc16a1 or Slc16a3 or Slc16a8 or Slc16a14

3. 3,4-Dihydroxy-L-phenylalanine transport
   3,4-dihydroxy-l-phenylalanine; L-Dopa [extracellular space] <-> 3,4-dihydroxy-l-phenylalanine; L-Dopa [cytosol]
   Genes: Slc16a10

4. exit of hydroxy-proline across the basolateral surface of enterocytes
   trans 4 hydroxy l proline c5h9no3 [cytosol] + sodium [extracellular space] <-> sodium [cytosol] + trans 4 hydroxy l proline c5h9no3 [extracellular space]
   Genes: Slc1a4

5. Transport of trans-4-hydroxy-L-proline
   trans 4 hydroxy l proline c5h9no3 [extracellular space] <-> trans 4 hydroxy l proline c5h9no3 [mitochondrion]

6. Transport of 5-oxoprolinate
   2 sodium [extracellular space] + 5-oxoproline [extracellular space] <-> 5-oxoproline [cytosol] + 2 sodium [cytosol]

7. acetyl-coa transport
   acetyl-coa [cytosol] <-> acetyl-coa [Golgi apparatus]
   Genes: Slc33a1

8. acetone transport via proton symport
   H+ [extracellular space] + Acetone [extracellular space] <-> H+ [cytosol] + Acetone [cytosol]
   Genes: Slc16a1 or Slc16a3 or Slc16a7

9. adenine reversible transport, cytosol
   adenine [extracellular space] <-> adenine [cytosol]
   Genes: Slc29a2 or LOC100754792

10. adenosine facilated transport in cytosol
   adenosine [extracellular space] <-> adenosine [cytosol]
   Genes: Slc29a2 or LOC100754792

11. 1-Alkyl 2-Acylglycerol 3-Phosphocholine Transport
   atp c10h12n5o13p3 [cytosol] + h2o [cytosol] + 1-alkyl 2-lysoglycerol 3-phosphocholine [cytosol] -> H+ [cytosol] + phosphate [cytosol] + adp c10h12n5o10p2 [cytosol] + 1-alkyl 2-lysoglycerol 3-phosphocholine [extracellular space]
   Genes: Abcb4 or Abca1 or Atp8b1 or Atp8b2 or Atp10a

12. diffusion of aspartate into blood
   l-aspartate(1-) [cytosol] <-> l-aspartate(1-) [extracellular space]

13. B-alanine secretion via secretory vesicle (ATP driven)
   atp c10h12n5o13p3 [cytosol] + h2o [cytosol] + 3 beta-alanine [cytosol] -> H+ [cytosol] + phosphate [cytosol] + adp c10h12n5o10p2 [cytosol] + 3 beta-alanine [extracellular space]
   Genes: Slc32a1

14. Biotin reversible transport via proton symport
   H+ [extracellular space] + biotin [extracellular space] <-> H+ [cytosol] + biotin [cytosol]
   Genes: Slc16a1

15. Biotin transport via sodium symport
   atp c10h12n5o13p3 [cytosol] + h2o [cytosol] + 2 sodium [extracellular space] + biotin [extracellular space] -> H+ [cytosol] + phosphate [cytosol] + adp c10h12n5o10p2 [cytosol] + 2 sodium [cytosol] + biotin [cytosol]
   Genes: Slc5a6

16. Transport of 11-Cis-Eicosenoate, Active
   atp c10h12n5o13p3 [cytosol] + h2o [cytosol] + 11-cis-eicosenoate [extracellular space] -> H+ [cytosol] + phosphate [cytosol] + adp c10h12n5o10p2 [cytosol] + 11-cis-eicosenoate [cytosol]
   Genes: Slc27a1 or Slc27a2 or Slc27a3 or Slc27a4 or Slc27a5 or Slc27a6

17. HMR 0292
   11-cis-eicosenoate [extracellular space] <-> 11-cis-eicosenoate [cytosol]
   Genes: Slc27a6 or Fabp3 or Slc27a1 or Cd36 or Slc27a3 or LOC100754451 or Fabp1 or Fabp7 or Fabp5 or Slc27a4 or Fabp6 or Fabp4 or Fabp12 or Fabp9

18. Transport by Ent1/Ent2 into Extracellular Space
   7,8-dihydrobiopterin [extracellular space] <-> 7,8-dihydrobiopterin [cytosol]
   Genes: Slc29a2 or LOC100754792

19. hydrolysis of cholesterol ester by cholesterol esterase, EC 3.1.1.13
   h2o + cholesterol ester -> H+ + chsterol c + rtotal c  (extracellular space)
   Genes: Lipa

20. citrate transport via sodium symport (1:3)
   3 sodium [extracellular space] + citrate [extracellular space] <-> citrate [cytosol] + 3 sodium [cytosol]
   Genes: Slc13a2 or Slc13a3

21. CO2 transporter via diffusion
   co2 [extracellular space] <-> co2 [cytosol]
   Genes: Aqp1

22. CO transporter via diffusion
   carbon monoxide [cytosol] <-> carbon monoxide [extracellular space]

23. cytosine transport via facilated diffusion
   cytosine [extracellular space] <-> cytosine [cytosol]
   Genes: Slc29a2

24. L-cystine/L-glutamate exchanger
   l-glutamate(1-) [cytosol] + l-cystine [extracellular space] <-> l-cystine [cytosol] + l-glutamate(1-) [extracellular space]
   Genes: Slc7a11 and Slc3a2

25. cytidine facilated transport in cytosol
   cytidine [extracellular space] <-> cytidine [cytosol]
   Genes: Slc29a2 or LOC100754792

26. cytidine transport (1:2 Na/cytd cotransport)
   2 sodium [extracellular space] + cytidine [extracellular space] -> 2 sodium [cytosol] + cytidine [cytosol]
   Genes: LOC100758335

27. deoxyadenosine transport via diffusion
   deoxyadenosine [extracellular space] <-> deoxyadenosine [cytosol]
   Genes: Slc29a2

28. deoxycytidine transport via diffusion
   deoxycytidine [extracellular space] <-> deoxycytidine [cytosol]
   Genes: Slc29a2

29. deoyguanosine transport via diffusion
   deoxyguanosine [extracellular space] <-> deoxyguanosine [cytosol]
   Genes: Slc29a2

30. deoxyinosine transport via diffusion
   deoxyinosine [extracellular space] <-> deoxyinosine [cytosol]
   Genes: Slc29a2

31. D-lactate transport via proton symport
   H+ [extracellular space] + (r)-lactate [extracellular space] <-> H+ [cytosol] + (r)-lactate [cytosol]
   Genes: Slc16a7 or Slc16a8 or Slc16a1 or Slc16a3

32. deoxyuridine transport via diffusion
   deoxyuridine [extracellular space] <-> deoxyuridine [cytosol]
   Genes: Slc29a2

33. EDRxns036
   (5z,9e,14z)-(8xi,11r,12s)-11,12-epoxy-8-hydroxyicosa-5,9,14-trienoate [cytosol] <-> (5z,9e,14z)-(8xi,11r,12s)-11,12-epoxy-8-hydroxyicosa-5,9,14-trienoate [extracellular space]
   Genes: Slc27a1

34. estrone 3-sulfate transport via bicarbonate countertransport
   bicarbonate [cytosol] + estrone 3-sulfate [extracellular space] <-> bicarbonate [extracellular space] + estrone 3-sulfate [cytosol]
   Genes: LOC100771487 or Slco1b3 or LOC100771780 or Slco4c1 or Slco2b1 or Slco1c1 or Slco3a1 or Slco4a1

35. estradiol glucuronide transport via bicarbonate countertransport
   bicarbonate [cytosol] + 17beta-estradiol 3-glucosiduronic acid [extracellular space] <-> bicarbonate [extracellular space] + 17beta-estradiol 3-glucosiduronic acid [cytosol]
   Genes: Slco1b3 or Slco4a1 or Slco1c1

36. 17-beta-D-glucuronide transport (ATP-dependent)
   atp c10h12n5o13p3 [cytosol] + h2o [cytosol] + 17beta-estradiol 3-glucosiduronic acid [cytosol] -> H+ [cytosol] + phosphate [cytosol] + adp c10h12n5o10p2 [cytosol] + 17beta-estradiol 3-glucosiduronic acid [extracellular space]
   Genes: Abcc4 or Abcc1 or Abcc2 or Abcc3

37. prostaglandin transport via bicarbonate countertransport
   bicarbonate [cytosol] + prostaglandin e2 [extracellular space] <-> bicarbonate [extracellular space] + prostaglandin e2 [cytosol]
   Genes: LOC100771487 or LOC100771780 or Slco1b3 or Slco4a1 or Slco2b1 or Slco3a1 or Slco2a1

38. taurocholate transport via bicarbonate countertransport
   bicarbonate [cytosol] + taurocholic acid c26h45no7s [extracellular space] <-> bicarbonate [extracellular space] + taurocholic acid c26h45no7s [cytosol]
   Genes: LOC100771487 or LOC100771780 or Slco1b3 or Slco2b1 or Slco4a1

39. T4 transport via bicarbonate countertransport
   bicarbonate [cytosol] + l-thyroxine [extracellular space] <-> bicarbonate [extracellular space] + l-thyroxine [cytosol]
   Genes: LOC100771487 or LOC100771780 or Slco1b3 or Slco1c1 or Slco2b1 or Slco4a1

40. T3 transport via bicarbonate countertransport
   bicarbonate [cytosol] + triiodothyronine [extracellular space] <-> bicarbonate [extracellular space] + triiodothyronine [cytosol]
   Genes: LOC100771487 or LOC100771780 or Slco1b3 or Slco4a1 or Slco4c1 or Slco1c1

41. Organic anion transporter 5 Utilized transport
   triiodothyronine [extracellular space] <-> triiodothyronine [cytosol]
   Genes: LOC100758921 or Slc16a2

42. T4 transport via facilitated diffusion
   l-thyroxine [extracellular space] <-> l-thyroxine [cytosol]
   Genes: Slc16a2

43. ABC bile acid transporter
   atp c10h12n5o13p3 [cytosol] + h2o [cytosol] + taurocholic acid c26h45no7s [cytosol] -> H+ [cytosol] + phosphate [cytosol] + adp c10h12n5o10p2 [cytosol] + taurocholic acid c26h45no7s [extracellular space]
   Genes: Abcb11 or Abcc3

44. prostaglandine E2 transport (ATP-dependent)
   atp c10h12n5o13p3 [cytosol] + h2o [cytosol] + prostaglandin e2 [cytosol] -> H+ [cytosol] + phosphate [cytosol] + adp c10h12n5o10p2 [cytosol] + prostaglandin e2 [extracellular space]
   Genes: Abcc4

45. Estrone-Sulphate Transport by ABCa8
   atp c10h12n5o13p3 [cytosol] + h2o [cytosol] + estrone 3-sulfate [extracellular space] -> H+ [cytosol] + phosphate [cytosol] + adp c10h12n5o10p2 [cytosol] + estrone 3-sulfate [cytosol]
   Genes: LOC100773221

46. ethanol reversible transport
   ethanol [extracellular space] <-> ethanol [cytosol]

47. fatty acid electroneutral transport
   sodium [cytosol] + octadecenoate (n-c18:1) [cytosol] <-> sodium [extracellular space] + octadecenoate (n-c18:1) [extracellular space]
   Genes: Slc27a3 or Slc27a4 or Slc27a1 or Slc27a2 or Slc27a5 or Slc27a6

48. fatty acid electroneutral transport
   sodium [cytosol] + octadecanoate (n-c18:0) [cytosol] <-> sodium [extracellular space] + octadecanoate (n-c18:0) [extracellular space]
   Genes: Slc27a3 or Slc27a4 or Slc27a1 or Slc27a2 or Slc27a5 or Slc27a6

49. FMNALKPle
   h2o + fmn c17h19n4o9p -> phosphate + riboflavin c17h20n4o6  (extracellular space)
   Genes: Acp1 or LOC100751774

50. riboflavin transport inout via proton symport
   H+ [extracellular space] + riboflavin c17h20n4o6 [extracellular space] -> H+ [cytosol] + riboflavin c17h20n4o6 [cytosol]
   Genes: Slc52a2 or Slc52a3

51. blood group intracellular transport
   (gal)4 (glc)1 (glcnac)2 (lfuc)1 (cer)1 (14) [extracellular space] <-> (gal)4 (glc)1 (glcnac)2 (lfuc)1 (cer)1 (14) [cytosol]

52. galactose transport (uniport)
   d-galactose [extracellular space] <-> d-galactose [cytosol]
   Genes: Slc2a1 or Slc2a2 or LOC100770570 or Slc2a8 or Slc2a10

53. Transport of Galactitol
   galactitol [cytosol] <-> galactitol [extracellular space]

54. glucose transport in via proton symport, cytosolic
   H+ [extracellular space] + d-glucose [extracellular space] <-> H+ [cytosol] + d-glucose [cytosol]
   Genes: LOC100750542

55. L-glycerate export
   (s)-glycerate [cytosol] -> (s)-glycerate [extracellular space]

56. guanosine facilated transport in cytosol
   guanosine [extracellular space] <-> guanosine [cytosol]
   Genes: Slc29a2 or LOC100754792

57. guanosine transport in via sodium (1:2) symport
   2 sodium [extracellular space] + guanosine [extracellular space] -> 2 sodium [cytosol] + guanosine [cytosol]
   Genes: LOC100758335

58. Guanine transport
   guanine [extracellular space] <-> guanine [cytosol]
   Genes: Slc29a2 or LOC100754792

59. H2O transport via diffusion
   h2o [extracellular space] <-> h2o [cytosol]
   Genes: LOC100752599 or Aqp4 or Aqp10 or Aqp11 or Aqp9 or Aqp1 or Aqp7 or Aqp3 or Aqp8 or Aqp5 or Aqp2 or Aqp6 or Mip

60. HMR 0317
   atp c10h12n5o13p3 [cytosol] + h2o [cytosol] + behenate, docosanoate [cytosol] -> H+ [cytosol] + phosphate [cytosol] + adp c10h12n5o10p2 [cytosol] + behenate, docosanoate [extracellular space]
   Genes: Abca1

61. HMR 9191
   d-serine [extracellular space] -> d-serine [cytosol]
   Genes: Slc7a10 or Slc3a2

62. D-Serine/Glutamine reversible exchange
   l-glutamine [cytosol] + d-serine [extracellular space] <-> d-serine [cytosol] + l-glutamine [extracellular space]
   Genes: Slc3a2 and Slc7a10

63. L-alanine/L-glutamine Na-dependent exchange (Gln-L in)
   l-alanine [cytosol] + sodium [extracellular space] + l-glutamine [extracellular space] -> l-glutamine [cytosol] + sodium [cytosol] + l-alanine [extracellular space]
   Genes: Slc1a5

64. L-alanine/L-asparagine Na-dependent exchange (Ala-L in)
   l-asparagine [cytosol] + sodium [extracellular space] + l-alanine [extracellular space] -> l-alanine [cytosol] + sodium [cytosol] + l-asparagine [extracellular space]
   Genes: Slc1a5

65. L-alanine/L-asparagine Na-dependent exchange (Asn-L in)
   l-alanine [cytosol] + sodium [extracellular space] + l-asparagine [extracellular space] -> l-asparagine [cytosol] + sodium [cytosol] + l-alanine [extracellular space]
   Genes: Slc1a5

66. L-alanine/L-cysteine Na-dependent exchange (Ala-L in)
   l-cysteine [cytosol] + sodium [extracellular space] + l-alanine [extracellular space] -> l-alanine [cytosol] + l-cysteine [extracellular space] + sodium [cytosol]
   Genes: Slc1a4 or Slc1a5

67. L-alanine/L-cysteine Na-dependent exchange (Cys-L in)
   l-alanine [cytosol] + l-cysteine [extracellular space] + sodium [extracellular space] -> l-cysteine [cytosol] + sodium [cytosol] + l-alanine [extracellular space]
   Genes: Slc1a5

68. L-alanine/L-glutamine Na-dependent exchange (Ala-L in)
   l-glutamine [cytosol] + sodium [extracellular space] + l-alanine [extracellular space] -> l-alanine [cytosol] + sodium [cytosol] + l-glutamine [extracellular space]
   Genes: Slc1a5

69. L-alanine/L-serine Na-dependent exchange (Ser-L in)
   l-alanine [cytosol] + sodium [extracellular space] + l-serine [extracellular space] -> l-serine [cytosol] + sodium [cytosol] + l-alanine [extracellular space]
   Genes: Slc1a5

70. L-alanine/L-serine Na-dependent exchange (Ala-L in)
   l-serine [cytosol] + sodium [extracellular space] + l-alanine [extracellular space] -> l-alanine [cytosol] + sodium [cytosol] + l-serine [extracellular space]
   Genes: Slc1a5

71. L-alanine/L-threonine Na-dependent exchange (Thr-L in)
   l-alanine [cytosol] + sodium [extracellular space] + l-threonine [extracellular space] -> l-threonine [cytosol] + sodium [cytosol] + l-alanine [extracellular space]
   Genes: Slc1a5

72. Alanine-Sodium symporter
   sodium [extracellular space] + l-alanine [extracellular space] -> l-alanine [cytosol] + sodium [cytosol]
   Genes: Slc38a1 or Slc38a2 or Slc38a4

73. Amino Acid-Polyamine-Organocation (APC) TCDB:2.A.3.8.1
   l-tryptophan [cytosol] + l-alanine [extracellular space] <-> l-alanine [cytosol] + l-tryptophan [extracellular space]
   Genes: Slc7a5

74. Amino Acid-Polyamine-Organocation (APC) TCDB:2.A.3.8.1
   l-tyrosine [cytosol] + l-alanine [extracellular space] <-> l-alanine [cytosol] + l-tyrosine [extracellular space]
   Genes: Slc7a5

75. Amino Acid-Polyamine-Organocation (APC) TCDB:2.A.3.8.1
   l-leucine [cytosol] + l-alanine [extracellular space] <-> l-alanine [cytosol] + l-leucine [extracellular space]
   Genes: Slc7a5

76. Amino Acid-Polyamine-Organocation (APC) TCDB:2.A.3.8.1
   l-proline [cytosol] + l-alanine [extracellular space] <-> l-alanine [cytosol] + l-proline [extracellular space]
   Genes: Slc7a5

77. Amino Acid-Polyamine-Organocation (APC) TCDB:2.A.3.8.1
   l-asparagine [cytosol] + l-alanine [extracellular space] <-> l-alanine [cytosol] + l-asparagine [extracellular space]
   Genes: Slc7a5

78. Amino Acid-Polyamine-Organocation (APC) TCDB:2.A.3.8.1
   l-homoserine [cytosol] + l-alanine [extracellular space] <-> l-alanine [cytosol] + l-homoserine [extracellular space]
   Genes: Slc7a5

79. Amino Acid-Polyamine-Organocation (APC) TCDB:2.A.3.8.1
   l-isoleucine [cytosol] + l-alanine [extracellular space] <-> l-alanine [cytosol] + l-isoleucine [extracellular space]
   Genes: Slc7a5

80. Y+LAT2 Utilized transport
   l-alanine [cytosol] + sodium [extracellular space] + l-methionine [extracellular space] -> l-methionine [cytosol] + sodium [cytosol] + l-alanine [extracellular space]
   Genes: Slc7a6 and Slc3a2

81. L-alanine/L-threonine Na-dependent exchange (Ala-L in)
   l-threonine [cytosol] + sodium [extracellular space] + l-alanine [extracellular space] -> l-alanine [cytosol] + sodium [cytosol] + l-threonine [extracellular space]
   Genes: Slc1a5

82. Y+LAT2 Utilized transport
   l-alanine [cytosol] + sodium [extracellular space] + l-tryptophan [extracellular space] -> l-tryptophan [cytosol] + sodium [cytosol] + l-alanine [extracellular space]
   Genes: Slc7a6 and Slc3a2

83. Y+LAT2 Utilized transport
   l-methionine [cytosol] + sodium [extracellular space] + l-alanine [extracellular space] -> l-alanine [cytosol] + sodium [cytosol] + l-methionine [extracellular space]
   Genes: Slc7a6 and Slc3a2

84. Y+LAT2 Utilized transport
   l-alanine [cytosol] + sodium [extracellular space] + l-phenylalanine [extracellular space] -> l-phenylalanine [cytosol] + sodium [cytosol] + l-alanine [extracellular space]
   Genes: Slc7a6 and Slc3a2

85. Y+LAT2 Utilized transport
   l-tryptophan [cytosol] + sodium [extracellular space] + l-alanine [extracellular space] -> l-alanine [cytosol] + sodium [cytosol] + l-tryptophan [extracellular space]
   Genes: Slc7a6 and Slc3a2

86. Y+LAT2 Utilized transport
   l-alanine [cytosol] + sodium [extracellular space] + l-tyrosine [extracellular space] -> l-tyrosine [cytosol] + sodium [cytosol] + l-alanine [extracellular space]
   Genes: Slc7a6 and Slc3a2

87. Y+LAT2 Utilized transport
   l-phenylalanine [cytosol] + sodium [extracellular space] + l-alanine [extracellular space] -> l-alanine [cytosol] + sodium [cytosol] + l-phenylalanine [extracellular space]
   Genes: Slc7a6 and Slc3a2

88. Y+LAT2 Utilized transport
   l-alanine [cytosol] + l-leucine [extracellular space] + sodium [extracellular space] -> l-leucine [cytosol] + sodium [cytosol] + l-alanine [extracellular space]
   Genes: Slc7a6 and Slc3a2

89. Y+LAT2 Utilized transport
   l-tyrosine [cytosol] + sodium [extracellular space] + l-alanine [extracellular space] -> l-alanine [cytosol] + sodium [cytosol] + l-tyrosine [extracellular space]
   Genes: Slc7a6 and Slc3a2

90. Y+LAT2 Utilized transport
   l-alanine [cytosol] + sodium [extracellular space] + l-proline [extracellular space] -> l-proline [cytosol] + sodium [cytosol] + l-alanine [extracellular space]
   Genes: Slc7a6 and Slc3a2

91. Y+LAT2 Utilized transport
   l-leucine [cytosol] + sodium [extracellular space] + l-alanine [extracellular space] -> l-alanine [cytosol] + l-leucine [extracellular space] + sodium [cytosol]
   Genes: Slc7a6 and Slc3a2

92. Y+LAT2 Utilized transport
   l-alanine [cytosol] + sodium [extracellular space] + l-valine [extracellular space] -> l-valine [cytosol] + sodium [cytosol] + l-alanine [extracellular space]
   Genes: Slc7a6 and Slc3a2

93. Y+LAT2 Utilized transport
   l-proline [cytosol] + sodium [extracellular space] + l-alanine [extracellular space] -> l-alanine [cytosol] + sodium [cytosol] + l-proline [extracellular space]
   Genes: Slc7a6 and Slc3a2

94. Y+LAT2 Utilized transport
   l-alanine [cytosol] + sodium [extracellular space] + l-homoserine [extracellular space] -> l-homoserine [cytosol] + sodium [cytosol] + l-alanine [extracellular space]
   Genes: Slc7a6 and Slc3a2

95. Y+LAT2 Utilized transport
   l-valine [cytosol] + sodium [extracellular space] + l-alanine [extracellular space] -> l-alanine [cytosol] + sodium [cytosol] + l-valine [extracellular space]
   Genes: Slc7a6 and Slc3a2

96. Y+LAT2 Utilized transport
   l-alanine [cytosol] + sodium [extracellular space] + l-isoleucine [extracellular space] -> l-isoleucine [cytosol] + sodium [cytosol] + l-alanine [extracellular space]
   Genes: Slc7a6 and Slc3a2

97. Y+LAT2 Utilized transport
   l-homoserine [cytosol] + sodium [extracellular space] + l-alanine [extracellular space] -> l-alanine [cytosol] + sodium [cytosol] + l-homoserine [extracellular space]
   Genes: Slc7a6 and Slc3a2

98. Amino Acid-Polyamine-Organocation (APC) TCDB:2.A.3.8.15
   l-alanine [cytosol] + l-lysinium(1+) [extracellular space] -> l-lysinium(1+) [cytosol] + l-alanine [extracellular space]
   Genes: (Slc7a6 or Slc7a9) and Slc3a2

99. Y+LAT2 Utilized transport
   l-isoleucine [cytosol] + sodium [extracellular space] + l-alanine [extracellular space] -> l-alanine [cytosol] + sodium [cytosol] + l-isoleucine [extracellular space]
   Genes: Slc7a6 and Slc3a2

100. Amino Acid-Polyamine-Organocation (APC) TCDB:2.A.3.8.15
   l-alanine [cytosol] + l-argininium(1+) [extracellular space] -> l-argininium(1+) [cytosol] + l-alanine [extracellular space]
   Genes: (Slc7a6 or Slc7a9) and Slc3a2

101. Y+LAT2 Utilized transport
   l-lysinium(1+) [cytosol] + sodium [extracellular space] + l-alanine [extracellular space] -> l-alanine [cytosol] + sodium [cytosol] + l-lysinium(1+) [extracellular space]
   Genes: Slc7a6 and Slc3a2

102. Amino Acid-Polyamine-Organocation (APC) TCDB:2.A.3.8.15
   l-alanine [cytosol] + l-histidine [extracellular space] -> l-histidine [cytosol] + l-alanine [extracellular space]
   Genes: (Slc7a6 or Slc7a9) and Slc3a2

103. Y+LAT2 Utilized transport
   l-argininium(1+) [cytosol] + sodium [extracellular space] + l-alanine [extracellular space] -> l-alanine [cytosol] + sodium [cytosol] + l-argininium(1+) [extracellular space]
   Genes: Slc7a6 and Slc3a2

104. Amino Acid-Polyamine-Organocation (APC) TCDB:2.A.3.8.15
   l-alanine [cytosol] + l-citrulline [extracellular space] -> l-citrulline [cytosol] + l-alanine [extracellular space]
   Genes: (Slc7a6 or Slc7a9) and Slc3a2

105. Y+LAT2 Utilized transport
   ornithine [cytosol] + sodium [extracellular space] + l-alanine [extracellular space] -> l-alanine [cytosol] + ornithine [extracellular space] + sodium [cytosol]
   Genes: Slc7a6 and Slc3a2

106. Y+LAT2 Utilized transport
   ornithine [cytosol] + l-lysinium(1+) [extracellular space] <-> ornithine [extracellular space] + l-lysinium(1+) [cytosol]
   Genes: Slc7a6 and Slc3a2

107. Arginine/Lysine exchanger (Arg in)
   l-lysinium(1+) [cytosol] + l-argininium(1+) [extracellular space] <-> l-argininium(1+) [cytosol] + l-lysinium(1+) [extracellular space]
   Genes: (Slc7a6 and Slc3a2) or (Slc7a9 and Slc3a1)

108. Y+LAT2 Utilized transport
   ornithine [cytosol] + l-argininium(1+) [extracellular space] <-> l-argininium(1+) [cytosol] + ornithine [extracellular space]
   Genes: Slc7a6 and Slc3a2

109. Y+LAT2 Utilized transport
   l-histidine [cytosol] + sodium [extracellular space] + l-argininium(1+) [extracellular space] <-> l-argininium(1+) [cytosol] + sodium [cytosol] + l-histidine [extracellular space]
   Genes: Slc7a6 and Slc3a2

110. Y+LAT2 Utilized transport
   l-citrulline [cytosol] + l-argininium(1+) [extracellular space] <-> l-argininium(1+) [cytosol] + l-citrulline [extracellular space]
   Genes: Slc7a6 and Slc3a2

111. Y+LAT2 Utilized transport
   l-argininium(1+) [cytosol] + glycine [extracellular space] + sodium [extracellular space] -> glycine [cytosol] + sodium [cytosol] + l-argininium(1+) [extracellular space]
   Genes: Slc7a6 and Slc3a2

112. Transport by Y+Lat-2 into Extracellular Space
   n1-acetylspermidine [cytosol] + l-argininium(1+) [extracellular space] -> l-argininium(1+) [cytosol] + n(1)-acetylspermidine [extracellular space]
   Genes: Slc7a6 and Slc3a2

113. Y+LAT2 Utilized transport
   l-argininium(1+) [cytosol] + sodium [extracellular space] + l-glutamine [extracellular space] <-> l-glutamine [cytosol] + sodium [cytosol] + l-argininium(1+) [extracellular space]
   Genes: Slc7a6 and Slc3a2

114. Y+LAT2 Utilized transport
   l-argininium(1+) [cytosol] + sodium [extracellular space] + l-methionine [extracellular space] <-> l-methionine [cytosol] + sodium [cytosol] + l-argininium(1+) [extracellular space]
   Genes: Slc7a6 and Slc3a2

115. Y+LAT2 Utilized transport
   l-argininium(1+) [cytosol] + l-cysteine [extracellular space] + sodium [extracellular space] <-> l-cysteine [cytosol] + sodium [cytosol] + l-argininium(1+) [extracellular space]
   Genes: Slc7a6 and Slc3a2

116. Y+LAT2 / Y+LAT1 Utilized transport
   l-argininium(1+) [cytosol] + l-leucine [extracellular space] + sodium [extracellular space] <-> l-leucine [cytosol] + sodium [cytosol] + l-argininium(1+) [extracellular space]
   Genes: (Slc7a6 and Slc3a2) or (Slc7a7 and Slc3a2)

117. Amino Acid-Polyamine-Organocation (APC) TCDB:2.A.3.8.15
   glycine [cytosol] + l-argininium(1+) [extracellular space] -> l-argininium(1+) [cytosol] + glycine [extracellular space]
   Genes: (Slc7a6 or Slc7a9) and Slc3a2

118. Y+LAT2 Utilized transport
   l-argininium(1+) [cytosol] + sodium [extracellular space] + l-serine [extracellular space] -> l-serine [cytosol] + sodium [cytosol] + l-argininium(1+) [extracellular space]
   Genes: Slc7a6 and Slc3a2

119. Amino Acid-Polyamine-Organocation (APC) TCDB:2.A.3.8.15
   l-glutamine [cytosol] + l-argininium(1+) [extracellular space] -> l-argininium(1+) [cytosol] + l-glutamine [extracellular space]
   Genes: (Slc7a6 or Slc7a9) and Slc3a2

120. Y+LAT2 Utilized transport
   l-argininium(1+) [cytosol] + sodium [extracellular space] + l-tryptophan [extracellular space] -> l-tryptophan [cytosol] + sodium [cytosol] + l-argininium(1+) [extracellular space]
   Genes: Slc7a6 and Slc3a2

121. Amino Acid-Polyamine-Organocation (APC) TCDB:2.A.3.8.15
   l-serine [cytosol] + l-argininium(1+) [extracellular space] -> l-argininium(1+) [cytosol] + l-serine [extracellular space]
   Genes: (Slc7a6 or Slc7a9) and Slc3a2

122. Y+LAT2 Utilized transport
   l-argininium(1+) [cytosol] + sodium [extracellular space] + l-phenylalanine [extracellular space] -> l-phenylalanine [cytosol] + sodium [cytosol] + l-argininium(1+) [extracellular space]
   Genes: Slc7a6 and Slc3a2

123. Amino Acid-Polyamine-Organocation (APC) TCDB:2.A.3.8.15
   l-methionine [cytosol] + l-argininium(1+) [extracellular space] -> l-argininium(1+) [cytosol] + l-methionine [extracellular space]
   Genes: (Slc7a6 or Slc7a9) and Slc3a2

124. Y+LAT2 Utilized transport
   l-argininium(1+) [cytosol] + sodium [extracellular space] + l-tyrosine [extracellular space] -> l-tyrosine [cytosol] + sodium [cytosol] + l-argininium(1+) [extracellular space]
   Genes: Slc7a6 and Slc3a2

125. Amino Acid-Polyamine-Organocation (APC) TCDB:2.A.3.8.15
   l-tryptophan [cytosol] + l-argininium(1+) [extracellular space] -> l-argininium(1+) [cytosol] + l-tryptophan [extracellular space]
   Genes: (Slc7a6 or Slc7a9) and Slc3a2

126. Y+LAT2 Utilized transport
   l-argininium(1+) [cytosol] + sodium [extracellular space] + l-proline [extracellular space] -> l-proline [cytosol] + sodium [cytosol] + l-argininium(1+) [extracellular space]
   Genes: Slc7a6 and Slc3a2

127. Amino Acid-Polyamine-Organocation (APC) TCDB:2.A.3.8.15
   l-phenylalanine [cytosol] + l-argininium(1+) [extracellular space] -> l-argininium(1+) [cytosol] + l-phenylalanine [extracellular space]
   Genes: (Slc7a6 or Slc7a9) and Slc3a2

128. Y+LAT2 Utilized transport
   l-argininium(1+) [cytosol] + sodium [extracellular space] + l-asparagine [extracellular space] -> l-asparagine [cytosol] + sodium [cytosol] + l-argininium(1+) [extracellular space]
   Genes: Slc7a6 and Slc3a2

129. Amino Acid-Polyamine-Organocation (APC) TCDB:2.A.3.8.15
   l-tyrosine [cytosol] + l-argininium(1+) [extracellular space] -> l-argininium(1+) [cytosol] + l-tyrosine [extracellular space]
   Genes: (Slc7a6 or Slc7a9) and Slc3a2

130. Y+LAT2 Utilized transport
   l-argininium(1+) [cytosol] + sodium [extracellular space] + l-valine [extracellular space] -> l-valine [cytosol] + sodium [cytosol] + l-argininium(1+) [extracellular space]
   Genes: Slc7a6 and Slc3a2

131. Amino Acid-Polyamine-Organocation (APC) TCDB:2.A.3.8.15
   l-cysteine [cytosol] + l-argininium(1+) [extracellular space] -> l-argininium(1+) [cytosol] + l-cysteine [extracellular space]
   Genes: (Slc7a6 or Slc7a9) and Slc3a2

132. Y+LAT2 Utilized transport
   l-argininium(1+) [cytosol] + sodium [extracellular space] + l-threonine [extracellular space] -> l-threonine [cytosol] + sodium [cytosol] + l-argininium(1+) [extracellular space]
   Genes: Slc7a6 and Slc3a2

133. Amino Acid-Polyamine-Organocation (APC) TCDB:2.A.3.8.15
   l-leucine [cytosol] + l-argininium(1+) [extracellular space] -> l-argininium(1+) [cytosol] + l-leucine [extracellular space]
   Genes: (Slc7a6 or Slc7a9) and Slc3a2

134. Y+LAT2 Utilized transport
   l-argininium(1+) [cytosol] + sodium [extracellular space] + l-homoserine [extracellular space] -> l-homoserine [cytosol] + sodium [cytosol] + l-argininium(1+) [extracellular space]
   Genes: Slc7a6 and Slc3a2

135. Amino Acid-Polyamine-Organocation (APC) TCDB:2.A.3.8.15
   l-proline [cytosol] + l-argininium(1+) [extracellular space] -> l-argininium(1+) [cytosol] + l-proline [extracellular space]
   Genes: (Slc7a6 or Slc7a9) and Slc3a2

136. Y+LAT2 Utilized transport
   l-argininium(1+) [cytosol] + sodium [extracellular space] + l-isoleucine [extracellular space] -> l-isoleucine [cytosol] + sodium [cytosol] + l-argininium(1+) [extracellular space]
   Genes: Slc7a6 and Slc3a2

137. Amino Acid-Polyamine-Organocation (APC) TCDB:2.A.3.8.15
   l-asparagine [cytosol] + l-argininium(1+) [extracellular space] -> l-argininium(1+) [cytosol] + l-asparagine [extracellular space]
   Genes: (Slc7a6 or Slc7a9) and Slc3a2

138. L-cysteine/L-asparagine Na-dependent exchange (Asn-L in)
   l-cysteine [cytosol] + sodium [extracellular space] + l-asparagine [extracellular space] -> l-asparagine [cytosol] + l-cysteine [extracellular space] + sodium [cytosol]
   Genes: Slc1a5

139. L-cysteine/L-asparagine Na-dependent exchange (Cys-L in)
   l-asparagine [cytosol] + l-cysteine [extracellular space] + sodium [extracellular space] -> l-cysteine [cytosol] + sodium [cytosol] + l-asparagine [extracellular space]
   Genes: Slc1a5

140. L-glutamine/L-asparagine Na-dependent exchange (Asn-L in)
   l-glutamine [cytosol] + sodium [extracellular space] + l-asparagine [extracellular space] -> l-asparagine [cytosol] + sodium [cytosol] + l-glutamine [extracellular space]
   Genes: Slc1a5

141. L-glutamine/L-asparagine Na-dependent exchange (Gln-L in)
   l-asparagine [cytosol] + sodium [extracellular space] + l-glutamine [extracellular space] -> l-glutamine [cytosol] + sodium [cytosol] + l-asparagine [extracellular space]
   Genes: Slc1a5

142. L-serine/L-asparagine Na-dependent exchange (Asn-L in)
   l-serine [cytosol] + sodium [extracellular space] + l-asparagine [extracellular space] -> l-asparagine [cytosol] + sodium [cytosol] + l-serine [extracellular space]
   Genes: Slc1a5

143. L-serine/L-asparagine Na-dependent exchange (Ser-L in)
   l-asparagine [cytosol] + sodium [extracellular space] + l-serine [extracellular space] -> l-serine [cytosol] + sodium [cytosol] + l-asparagine [extracellular space]
   Genes: Slc1a5

144. L-asparagine transport in via sodium symport
   sodium [extracellular space] + l-asparagine [extracellular space] -> l-asparagine [cytosol] + sodium [cytosol]
   Genes: Slc38a1 or Slc38a2 or Slc38a4

145. L-threonine/L-asparagine Na-dependent exchange (Thr-L in)
   l-asparagine [cytosol] + sodium [extracellular space] + l-threonine [extracellular space] -> l-threonine [cytosol] + sodium [cytosol] + l-asparagine [extracellular space]
   Genes: Slc1a5

146. L-threonine/L-asparagine Na-dependent exchange (Asn-L in)
   l-threonine [cytosol] + sodium [extracellular space] + l-asparagine [extracellular space] -> l-asparagine [cytosol] + sodium [cytosol] + l-threonine [extracellular space]
   Genes: Slc1a5

147. Amino Acid-Polyamine-Organocation (APC) TCDB:2.A.3.8.1
   l-asparagine [cytosol] + glycine [extracellular space] <-> glycine [cytosol] + l-asparagine [extracellular space]
   Genes: Slc7a5

148. Amino Acid-Polyamine-Organocation (APC) TCDB:2.A.3.8.1
   l-asparagine [cytosol] + l-glutamine [extracellular space] <-> l-glutamine [cytosol] + l-asparagine [extracellular space]
   Genes: Slc7a5

149. Amino Acid-Polyamine-Organocation (APC) TCDB:2.A.3.8.1
   l-asparagine [cytosol] + l-serine [extracellular space] <-> l-serine [cytosol] + l-asparagine [extracellular space]
   Genes: Slc7a5

Subsystem: TRANSPORT, EXTRACELLULAR